One subsystem of TBepi3207 (celawson87/reverseEcology), a genome-scale metabolic model of an organism or community that the file does not name: 13 reactions and 18 genes.
The model file names no subsystems; reactions are grouped by the subsystem or pathway that their identifiers have in BiGG, VMH, KEGG or MetaCyc, so a group may be only a fragment of its pathway.

1. 2-Phospho-D-glycerate hydro-lyase, EC 4.2.1.11
   2-Phospho-D-glycerate <-> H2O + Phosphoenolpyruvate  (cytosol)
   Genes: TBepi3207_CDS_679 or TBepi3207_CDS_116

2. ATP:pyruvate O2-phosphotransferase, EC 2.7.1.40
   ATP + Pyruvate <-> ADP + Phosphoenolpyruvate  (cytosol)
   Genes: TBepi3207_CDS_257

3. Acetaldehyde:NAD+ oxidoreductase, EC 1.2.1.3, 1.2.1.5
   H2O + NAD + Acetaldehyde -> NADH + Acetate + 2 H+  (cytosol)
   Genes: TBepi3207_CDS_1027 or TBepi3207_CDS_471 or TBepi3207_CDS_1026 or TBepi3207_CDS_722

4. Acetate:CoA ligase (AMP-forming), EC 6.2.1.1
   ATP + CoA + Acetate + H+ <-> PPi + AMP + Acetyl-CoA  (cytosol)
   Genes: TBepi3207_CDS_28

5. (S)-Lactate:NAD+ oxidoreductase, EC 1.1.1.27
   NAD + L-Lactate <-> NADH + Pyruvate + H+  (cytosol)
   Genes: TBepi3207_CDS_555

6. pyruvate:thiamin diphosphate acetaldehydetransferase, EC 1.2.4.1, 2.2.1.6, 4.1.1.1
   Pyruvate + TPP + H+ -> CO2 + 2-Hydroxyethyl-ThPP  (cytosol)
   Genes: ((TBepi3207_CDS_820 or TBepi3207_CDS_693) and TBepi3207_CDS_692) or TBepi3207_CDS_110

7. 2-(alpha-Hydroxyethyl)thiamine diphosphate:lipoamide, EC 1.2.4.1
   Lipoamide + 2-Hydroxyethyl-ThPP <-> TPP + S-Acetyldihydrolipoamide  (cytosol)
   Genes: TBepi3207_CDS_110

8. D-Glyceraldehyde-3-phosphate:NAD+ oxidoreductase(phosphorylating), EC 1.2.1.12, 1.2.1.59
   NAD + Phosphate + Glyceraldehyde3-phosphate <-> NADH + 1,3-Bisphospho-D-glycerate  (cytosol)
   Genes: TBepi3207_CDS_209

9. ATP:3-phospho-D-glycerate 1-phosphotransferase, EC 2.7.2.3
   ATP + H+ + 3-Phosphoglycerate <-> ADP + 1,3-Bisphospho-D-glycerate  (cytosol)
   Genes: TBepi3207_CDS_208

10. 2-Phospho-D-glycerate 2,3-phosphomutase, EC 5.4.2.1, 5.4.2.11, 5.4.2.12
   2-Phospho-D-glycerate <-> 3-Phosphoglycerate  (cytosol)
   Genes: TBepi3207_CDS_459

11. alpha-D-Glucose 6-phosphate ketol-isomerase, EC 5.1.3.15, 5.3.1.9
   D-glucose-6-phosphate <-> beta-D-Glucose 6-phosphate  (cytosol)
   Genes: TBepi3207_CDS_204

12. beta-D-Glucose 6-phosphate ketol-isomerase, EC 5.3.1.9
   beta-D-Glucose 6-phosphate <-> D-fructose-6-phosphate  (cytosol)
   Genes: TBepi3207_CDS_204

13. D-Glyceraldehyde-3-phosphate ketol-isomerase, EC 5.3.1.1
   Glyceraldehyde3-phosphate <-> Glycerone-phosphate  (cytosol)
   Genes: TBepi3207_CDS_207

Genes: TBepi3207_CDS_679, TBepi3207_CDS_116, TBepi3207_CDS_1027, TBepi3207_CDS_471, TBepi3207_CDS_1026, TBepi3207_CDS_722, TBepi3207_CDS_204, TBepi3207_CDS_555, TBepi3207_CDS_820, TBepi3207_CDS_693, TBepi3207_CDS_692, TBepi3207_CDS_110, TBepi3207_CDS_209, TBepi3207_CDS_28, TBepi3207_CDS_459, TBepi3207_CDS_257, TBepi3207_CDS_208, TBepi3207_CDS_207

Subsystem: Glycolysis / Gluconeogenesis